115711.10 (emmamglass/PATHGENN): genome-scale metabolic model of Chlamydia pneumoniae AR39
File 115711.10.sbml in the GitHub repository emmamglass/PATHGENN.

The model has 624 reactions, 688 metabolites and 274 genes. Metabolites by compartment: cytosol 650, extracellular 38.
The model file names no subsystems; reactions are grouped by the subsystem or pathway that their identifiers have in BiGG, VMH, KEGG or MetaCyc, so a group may be only a fragment of its pathway.

Subsystems (reactions, genes):
- Reactions with no subsystem: 69, 36
- Purine metabolism: 55, 31
- Pyrimidine metabolism: 52, 23
- Exchange and demand reactions: 44, 0
- Fatty acid biosynthesis: 40, 9
- Transport: 35, 0
- Glycolysis / Gluconeogenesis: 19, 15
- Porphyrin and chlorophyll metabolism: 16, 17
- Lipopolysaccharide biosynthesis: 11, 11
- Phenylalanine, tyrosine and tryptophan biosynthesis: 11, 8
- Ubiquinone and other terpenoid-quinone biosynthesis: 11, 6
- Terpenoid backbone biosynthesis: 10, 10
- Pentose phosphate pathway: 10, 10
- One carbon pool by folate: 10, 5
- Arginine and proline metabolism: 9, 6
- Citrate cycle (TCA cycle): 9, 11
- Riboflavin metabolism: 9, 7
- Cysteine and methionine metabolism: 9, 6
- Folate biosynthesis: 9, 4
- Lysine biosynthesis: 8, 8
- Alanine, aspartate and glutamate metabolism: 8, 5
- Amino sugar and nucleotide sugar metabolism: 7, 6
- Glycine, serine and threonine metabolism: 7, 8
- Biotin metabolism: 6, 6
- Glycerophospholipid metabolism: 6, 8
- Fructose and mannose metabolism: 6, 7
- Valine, leucine and isoleucine degradation: 6, 3
- Pantothenate and CoA biosynthesis: 6, 2
- Fatty acid elongation: 6, 1
- Aminobenzoate degradation: 5, 4
- Nicotinate and nicotinamide metabolism: 5, 4
- Thiamine metabolism: 5, 2
- Peptidoglycan biosynthesis: 5, 4
- Phenylalanine metabolism: 5, 4
- Toluene degradation: 5, 2
- Drug metabolism - other enzymes: 4, 6
- Selenocompound metabolism: 4, 8
- Galactose metabolism: 4, 1
- Chlorocyclohexane and chlorobenzene degradation: 4, 1
- Sulfur metabolism: 4, 3
- Starch and sucrose metabolism: 3, 4
- Lipoic acid metabolism: 3, 3
- Methane metabolism: 3, 3
- Pyruvate metabolism: 3, 2
- Monoterpenoid biosynthesis: 3, 1
- Chloroalkane and chloroalkene degradation: 3, 1
- D-Glutamine and D-glutamate metabolism: 2, 2
- Tryptophan metabolism: 2, 2
- Aminoacyl-tRNA biosynthesis: 2, 3
- Carbon fixation in photosynthetic organisms: 2, 2
- Glutathione metabolism: 2, 2
- Phenylpropanoid biosynthesis: 2, 1
- Vitamin B6 metabolism: 2, 1
- Nitrogen metabolism: 2, 1
- Glycerolipid metabolism: 2, 1
- Sphingolipid metabolism: 1, 1
- Steroid hormone biosynthesis: 1, 1
- superpathway of cytosolic glycolysis (plants), pyruvate dehydrogenase and TCA cycle: 1, 4
- glycerol degradation V: 1, 1
- pyruvate fermentation to acetate and lactate I: 1, 4
- C5-Branched dibasic acid metabolism: 1, 2
- Glyoxylate and dicarboxylate metabolism: 1, 2
- Ascorbate and aldarate metabolism: 1, 1
- Caprolactam degradation: 1, 1
- cyanate degradation: 1, 1
- Biosynthesis of unsaturated fatty acids: 1, 1
- molybdenum cofactor biosynthesis: 1, 1
- Kdo transfer to lipid IVA III (Chlamydia): 1, 1
- superpathway of (Kdo)2-lipid A biosynthesis: 1, 1
- Benzoate degradation: 1, 1
- Fatty Acid Degradation: 1, 1
- Limonene and pinene degradation: 1, 1
- Valine, leucine and isoleucine biosynthesis: 1, 1
- Biosynthesis of ansamycins: 1, 1
- Penicillin and cephalosporin biosynthesis: 1, 1
- Styrene degradation: 1, 1
- enterobacterial common antigen biosynthesis: 1, 1
- L-ornithine biosynthesis II: 1, 0
- 2'-deoxy-alpha-D-ribose 1-phosphate degradation: 1, 0
- iron reduction and absorption: 1, 0
- Pentose and glucuronate interconversions: 1, 0
- anaerobic aromatic compound degradation (Thauera aromatica): 1, 0
- 2-deoxy-D-ribose degradation I: 1, 0
- Tyrosine metabolism: 1, 0
- C4 photosynthetic carbon assimilation cycle, NAD-ME type: 1, 0
- L-asparagine biosynthesis II: 1, 0
- superpathway of bacteriochlorophyll a biosynthesis: 1, 0
- mixed acid fermentation: 1, 0
- oxygenic photosynthesis: 1, 0

Biomass reaction Biomass Reaction: 0.4 Protein biosynthesis + 0.15 RNA transcription + 0.05 DNA replication + 0.05 Lipid + 0.2 Cofactor Pool + 20 H2O + 20 ATP => Biomass + 20 ADP + 20 Phosphate